# Cardiolipin Biosynthesis CL(i-13:0/a-25:0/i-21:0/a-15:0)[rac] (SMP0428070)

Organism: Mus musculus
Category: Metabolite Pathway / Metabolic

## Description
Cardiolipin (CL) is an important component of the inner mitochondrial membrane where it constitutes about 20% of the total lipid composition. It is essential for the optimal function of numerous enzymes that are involved in mitochondrial energy metabolism (Wikipedia). Cardiolipin biosynthesis occurs mainly in the mitochondria, but there also exists an alternative synthesis route for CDP-diacylglycerol that takes place in the endoplasmic reticulum. This second route may supplement this pathway. All membrane-localized enzymes are coloured dark green in the image. First, dihydroxyacetone phosphate (or glycerone phosphate) from glycolysis is used by the cytosolic enzyme glycerol-3-phosphate dehydrogenase [NAD(+)] to synthesize sn-glycerol 3-phosphate. Second, the mitochondrial outer membrane enzyme glycerol-3-phosphate acyltransferase esterifies an acyl-group to the sn-1 position of sn-glycerol 3-phosphate to form 1-acyl-sn-glycerol 3-phosphate (lysophosphatidic acid or LPA). Third, the enzyme 1-acyl-sn-glycerol-3-phosphate acyltransferase converts LPA into phosphatidic acid (PA or 1,2-diacyl-sn-glycerol 3-phosphate) by esterifying an acyl-group to the sn-2 position of the glycerol backbone. PA is then transferred to the inner mitochondrial membrane to continue cardiolipin synthesis. Fourth, magnesium-dependent phosphatidate cytidylyltransferase catalyzes the conversion of PA into CDP-diacylglycerol. Fifth, CDP-diacylglycerol--glycerol-3-phosphate 3-phosphatidyltransferase synthesizes phosphatidylglycerophosphate (PGP). Sixth, phosphatidylglycerophosphatase and protein-tyrosine phosphatase dephosphorylates PGP to form phosphatidylglycerol (PG). Last, cardiolipin synthase catalyzes the synthesis of cardiolipin by transferring a phosphatidyl group from a second CDP-diacylglycerol to PG. It requires a divalent metal cation cofactor.

## Reactions among these elements
1. Dihydroxyacetone phosphate + NADH => Glycerol 3-phosphate + NAD; enzyme: Glycerol-3-phosphate dehydrogenase [NAD(+)], cytoplasmic (Gpd1)
2. Isotridecanoyl-CoA + Glycerol 3-phosphate => Coenzyme A + LysoPA(i-13:0/0:0); enzyme: Glycerol-3-phosphate acyltransferase
3. LysoPA(i-13:0/0:0) + Anteisopentacosanoyl-CoA => PA(i-13:0/a-25:0) + Coenzyme A; enzyme: 1-Acyl-sn-glycerol-3-phosphate acyltransferase epsilon
4. Cytidine triphosphate + PA(i-13:0/a-25:0) => Pyrophosphate + CDP-DG(i-13:0/a-25:0); enzyme: Phosphatidate cytidylyltransferase 2
5. CDP-DG(i-13:0/a-25:0) + Glycerol 3-phosphate => PGP(i-13:0/a-25:0) + Cytidine monophosphate; enzyme: CDP-diacylglycerol--glycerol-3-phosphate 3-phosphatidyltransferase, mitochondrial

## Proteins
Glycerol-3-phosphate dehydrogenase [NAD(+)], cytoplasmic (Gpd1, P13707); Glycerol-3-phosphate dehydrogenase [NAD(+)], cytoplasmic (Gpd1, Q5DTS5); 1-Acyl-sn-glycerol-3-phosphate acyltransferase epsilon (Agpat5, Q9D1E8); 1-acyl-sn-glycerol-3-phosphate acyltransferase epsilon (Agpat5, Q8CGN6); Phosphatidate cytidylyltransferase 2 (Cds2, Q99L43); Phosphatidate cytidylyltransferase 2 (Cds2, Q6NSU1); CDP-diacylglycerol--glycerol-3-phosphate 3-phosphatidyltransferase, mitochondrial (Pgs1, Q8BHF7); CDP-diacylglycerol--glycerol-3-phosphate 3-phosphatidyltransferase, mitochondrial (Pgs1, Q8R4R7); Phosphatidylglycerophosphatase and protein-tyrosine phosphatase 1 (Ptpmt1, Q66GT5); Phosphatidylglycerophosphatase and protein-tyrosine phosphatase 1 (Ptpmt1, Q9D622); Glycerol-3-phosphate acyltransferase; Cardiolipin synthase

## Genes in the diagram
Gpam, Crls1

## Metabolites
Anteisopentacosanoyl-CoA; CDP-DG(i-13:0/a-25:0); CDP-DG(i-21:0/a-15:0); Coenzyme A; Cytidine monophosphate; Cytidine triphosphate; Dihydroxyacetone phosphate; Glycerol 3-phosphate; Hydrogen Ion; Isotridecanoyl-CoA; LysoPA(i-13:0/0:0); NAD; NADH; PA(i-13:0/a-25:0); PG(16:0/16:0); PGP(i-13:0/a-25:0); Phosphate; Pyrophosphate; Water

## References
PMID 3027100, PMID 3755721, PMID 3015943, PMID 1721057, PMID 16682971, PMID 16141072